One subsystem of Cecum.out.p_ctg.gfa.seq.fa.len.linear.fa.bin.684 (ParkinsonLab/ChickenGIT_modeling), a genome-scale metabolic model of an organism or community that the file does not name: 16 reactions and 4 genes.

- ATP + 2'-Deoxy-5-hydroxymethylcytidine-5'-diphosphate <=> ADP + 2'-Deoxy-5-hydroxymethylcytidine-5'-triphosphate in the cytosol. ATP:2'-deoxy-5-hydroxymethylcytidine-5'-diphosphate phosphotransferase (EC 2.7.4.6), encoded by sequence_11_14347_13709 or sequence_5_97095_97733. KEGG R00139; MetaNetX MNXR106405.
- ATP + UDP <=> ADP + UTP in the cytosol. ATP:UDP phosphotransferase (EC 2.7.4.6), encoded by sequence_11_14347_13709 or sequence_5_97095_97733. KEGG R00156; MetaNetX MNXR101935.
- ATP + GDP <=> ADP + GTP in the cytosol. ATP:GDP phosphotransferase (EC 2.7.4.6), encoded by sequence_11_14347_13709 or sequence_5_97095_97733. KEGG R00330; MetaNetX MNXR96119.
- ATP + NDP <=> ADP + NTP in the cytosol. ATP:nucleoside-diphosphate phosphotransferase (EC 2.7.4.6), encoded by sequence_11_14347_13709 or sequence_5_97095_97733. KEGG R00331; MetaNetX MNXR106478.
- ATP + GTP => 2 H+ + AMP + Guanosine 5'-triphosphate,3'-diphosphate in the cytosol. ATP:GTP 3'-diphosphotransferase (EC 2.7.6.5), encoded by sequence_4_8963_10822. KEGG R00429; MetaNetX MNXR100457.
- H2O + Guanosine 5'-triphosphate,3'-diphosphate => Phosphate + H+ + Guanosine 3',5'-bis(diphosphate) in the cytosol. Guanosine 3'-diphosphate 5'-triphosphate 5'-phosphohydrolase (EC 3.6.1.40), no gene assigned. KEGG R03409; MetaNetX MNXR100099.
- H2O + Guanosine 3',5'-bis(diphosphate) => PPi + GDP in the cytosol. guanosine-3',5'-bis(diphosphate) 3'-diphosphohydrolase (EC 3.1.7.2), encoded by sequence_4_8918_10819. KEGG R00336; MetaNetX MNXR103109.
- ATP + CDP <=> ADP + CTP in the cytosol. ATP:CDP phosphotransferase (EC 2.7.4.6), encoded by sequence_11_14347_13709 or sequence_5_97095_97733. KEGG R00570; MetaNetX MNXR101936.
- ATP + IDP <=> ADP + ITP in the cytosol. ATP:IDP phosphotransferase (EC 2.7.4.6), encoded by sequence_11_14347_13709 or sequence_5_97095_97733. KEGG R00722; MetaNetX MNXR101941.
- ATP + dADP <=> ADP + dATP in the cytosol. ATP:dADP phosphotransferase (EC 2.7.4.6), encoded by sequence_11_14347_13709 or sequence_5_97095_97733. KEGG R01137; MetaNetX MNXR101940.
- ATP + dGDP <=> ADP + dGTP in the cytosol. ATP:dGDP phosphotransferase (EC 2.7.4.6), encoded by sequence_11_14347_13709 or sequence_5_97095_97733. KEGG R01857; MetaNetX MNXR96118.
- ATP + dTDP <=> ADP + TTP in the cytosol. ATP:dTDP phosphotransferase (EC 2.7.4.6), encoded by sequence_11_14347_13709 or sequence_5_97095_97733. KEGG R02093; MetaNetX MNXR101937.
- ATP + dCDP <=> ADP + dCTP in the cytosol. ATP:dCDP phosphotransferase (EC 2.7.4.6), encoded by sequence_11_14347_13709 or sequence_5_97095_97733. KEGG R02326; MetaNetX MNXR101939.
- ATP + dUDP <=> ADP + dUTP in the cytosol. ATP:dUDP phosphotransferase (EC 2.7.4.6), encoded by sequence_11_14347_13709 or sequence_5_97095_97733. KEGG R02331; MetaNetX MNXR101938.
- ATP + dIDP <=> ADP + dITP in the cytosol. ATP:dIDP phosphotransferase (EC 2.7.4.6), encoded by sequence_11_14347_13709 or sequence_5_97095_97733. KEGG R03530; MetaNetX MNXR101934.
- ATP + GDP => 2 H+ + AMP + Guanosine 3',5'-bis(diphosphate) in the cytosol. GDP diphosphokinase (EC 2.7.6.5), encoded by sequence_4_8963_10822. MetaNetX MNXR100088.

Subsystem: ppGpp biosynthesis